Cardiolipin Biosynthesis CL(16:0/16:0/24:0/i-24:0) (SMP0663996)

Organism: Rattus norvegicus
Category: Metabolite Pathway / Metabolic
Propagated by homology from SMP0223481

Summary
Cardiolipin (CL) is an important component of the inner mitochondrial membrane where it constitutes about 20% of the total lipid composition. It is essential for the optimal function of numerous enzymes that are involved in mitochondrial energy metabolism (Wikipedia). Cardiolipin biosynthesis occurs mainly in the mitochondria, but there also exists an alternative synthesis route for CDP-diacylglycerol that takes place in the endoplasmic reticulum. This second route may supplement this pathway. All membrane-localized enzymes are coloured dark green in the image. First, dihydroxyacetone phosphate (or glycerone phosphate) from glycolysis is used by the cytosolic enzyme glycerol-3-phosphate dehydrogenase [NAD(+)] to synthesize sn-glycerol 3-phosphate. Second, the mitochondrial outer membrane enzyme glycerol-3-phosphate acyltransferase esterifies an acyl-group to the sn-1 position of sn-glycerol 3-phosphate to form 1-acyl-sn-glycerol 3-phosphate (lysophosphatidic acid or LPA). Third, the enzyme 1-acyl-sn-glycerol-3-phosphate acyltransferase converts LPA into phosphatidic acid (PA or 1,2-diacyl-sn-glycerol 3-phosphate) by esterifying an acyl-group to the sn-2 position of the glycerol backbone. PA is then transferred to the inner mitochondrial membrane to continue cardiolipin synthesis. Fourth, magnesium-dependent phosphatidate cytidylyltransferase catalyzes the conversion of PA into CDP-diacylglycerol. Fifth, CDP-diacylglycerol--glycerol-3-phosphate 3-phosphatidyltransferase synthesizes phosphatidylglycerophosphate (PGP). Sixth, phosphatidylglycerophosphatase and protein-tyrosine phosphatase dephosphorylates PGP to form phosphatidylglycerol (PG). Last, cardiolipin synthase catalyzes the synthesis of cardiolipin by transferring a phosphatidyl group from a second CDP-diacylglycerol to PG. It requires a divalent metal cation cofactor.

References
PMID 15057822, PMID 22673903, PMID 15489334, PMID 15632090